Pathway: Glycerophospholipid metabolism - Staphylococcus aureus M1 (MRSA)
KEGG pathway saum00564
Organism: Staphylococcus aureus M1 (MRSA) (Prokaryotes > Bacteria > Bacilli > Staphylococcus)
The steps and any description are KEGG's general ones. This genome's genes are matched to them by orthology.
Class: Metabolism > Lipid metabolism

[Reactions]
- 1,2-Diacyl-sn-glycerol => Phosphatidate. ATP + 1,2-Diacyl-sn-glycerol <=> ADP + Phosphatidate (R02240, EC 2.7.1.107). Catalysed by diacylglycerol kinase (ATP): BN843_19350.
- Phosphatidylcholine => Choline phosphate + 1,2-Diacyl-sn-glycerol. Phosphatidylcholine + H2O <=> 1,2-Diacyl-sn-glycerol + Choline phosphate (R01312, EC 3.1.4.3). Catalysed by phospholipase C: BN843_20520.
- sn-Glycerol 3-phosphate <=> Glycerone phosphate. sn-Glycerol 3-phosphate + NAD+ <=> Glycerone phosphate + NADH + H+ (R00842, EC 1.1.1.94). Catalysed by glycerol-3-phosphate dehydrogenase (NAD(P)+): BN843_14090.
- 1-Acyl-sn-glycerol 3-phosphate => Phosphatidate. Phosphatidate + CoA <=> 1-Acyl-sn-glycerol 3-phosphate + Acyl-CoA (R02241, EC 2.3.1.51). Catalysed by 1-acyl-sn-glycerol-3-phosphate acyltransferase: BN843_17300.
- sn-Glycerol 3-phosphate <=> Glycerone phosphate. sn-Glycerol 3-phosphate + NADP+ <=> Glycerone phosphate + NADPH + H+ (R00844, EC 1.1.1.94). Catalysed by glycerol-3-phosphate dehydrogenase (NAD(P)+): BN843_14090.
- sn-Glycerol 3-phosphate <=> Glycerone phosphate. sn-Glycerol 3-phosphate + FAD <=> Glycerone phosphate + FADH2 (R00848, EC 1.1.5.3). Catalysed by glycerol-3-phosphate dehydrogenase: BN843_12080.
- sn-Glycerol 3-phosphate => CDP-glycerol. CTP + sn-Glycerol 3-phosphate <=> Diphosphate + CDP-glycerol (R00856, EC 2.7.7.39). Catalysed by glycerol-3-phosphate cytidylyltransferase: BN843_6430.
- sn-Glycerol 3-phosphate => 1-Acyl-sn-glycerol 3-phosphate. Acyl phosphate + sn-Glycerol 3-phosphate <=> 1-Acyl-sn-glycerol 3-phosphate + Orthophosphate (R12241, EC 2.3.1.275). Catalysed by acyl phosphate:glycerol-3-phosphate acyltransferase: BN843_12680.
- Phosphatidylethanolamine => Ethanolamine phosphate + 1,2-Diacyl-sn-glycerol. Phosphatidylethanolamine + H2O <=> 1,2-Diacyl-sn-glycerol + Ethanolamine phosphate (R02052, EC 3.1.4.3). Catalysed by phospholipase C: BN843_20520.
- Phosphatidylglycerol => 1,2-Diacyl-sn-glycerol + 1,2-Diacyl-sn-glycerol. Phosphatidylglycerol + H2O <=> 1,2-Diacyl-sn-glycerol + sn-Glycerol 3-phosphate (R02027, EC 3.1.4.3). Catalysed by phospholipase C: BN843_20520.

[Compounds on the reference map, across all species]
Acyl-CoA; L-Serine; Acetaldehyde; sn-Glycerol 3-phosphate; Glycerone phosphate; Choline; Phosphatidylcholine; Ethanolamine; CDP-diacylglycerol; CDP-choline; Phosphatidylglycerol; Ethanolamine phosphate; Phosphatidylethanolamine; Phosphatidate; CDP-glycerol; CDP-ethanolamine; Choline phosphate; sn-Glycerol 1-phosphate; 1,2-Diacyl-sn-glycerol; sn-Glycero-3-phosphocholine; 1-Acyl-sn-glycerol 3-phosphate; 1-Phosphatidyl-D-myo-inositol; N-Methylethanolamine phosphate; sn-Glycero-3-phosphoethanolamine; Phosphatidyl-N-methylethanolamine; Acetylcholine; Phosphatidylserine; Acylglycerone phosphate; 1-Acylglycerophosphoinositol; L-Serine-phosphoethanolamine; Phosphatidylglycerophosphate; 2-Acyl-sn-glycerol 3-phosphate; 1-Acyl-sn-glycero-3-phosphocholine; 2-Acyl-sn-glycero-3-phosphocholine; Phosphatidyl-N-dimethylethanolamine; 1-Acyl-sn-glycero-3-phosphoethanolamine; 3-(O-Geranylgeranyl)-sn-glycerol 1-phosphate; 2,3-Bis-(O-geranylgeranyl)-sn-glycerol 1-phosphate; 2-Acyl-sn-glycero-3-phosphoethanolamine; 2-Acyl-sn-glycero-3-phosphoserine; Aminoacyl-phosphatidylglycerol; Cardiolipin; Triethanolamine; Diethanolamine; Phosphodimethylethanolamine; CDP-2,3-bis-(O-geranylgeranyl)-sn-glycerol; 1-Acyl-sn-glycero-3-phosphoserine; 1-Acyl-sn-glycero-3-phosphoglycerol; Monolysocardiolipin; Diacylglycerylhomoserine; Diacylglyceryl-N,N,N-trimethylhomoserine; 2,3-Bis-(O-geranylgeranyl)-sn-glycero-1-phospho-L-serine; 2,3-Bis-(O-phytanyl)-sn-glycerol 1-phosphate; Heptaprenylglyceryl phosphate; Heptaprenylglycerol; Diacetylheptaprenylglycerol

[Related pathways]
- Glycolysis / Gluconeogenesis; Glycine, serine and threonine metabolism; Glycerolipid metabolism; Inositol phosphate metabolism; Pyruvate metabolism
